Cardiolipin Biosynthesis CL(15:0/18:0/23:0/23:0) (SMP0299854)

Organism: Mus musculus
Category: Metabolite Pathway / Metabolic

Summary:
Cardiolipin (CL) is an important component of the inner mitochondrial membrane where it constitutes about 20% of the total lipid composition. It is essential for the optimal function of numerous enzymes that are involved in mitochondrial energy metabolism (Wikipedia). Cardiolipin biosynthesis occurs mainly in the mitochondria, but there also exists an alternative synthesis route for CDP-diacylglycerol that takes place in the endoplasmic reticulum. This second route may supplement this pathway. All membrane-localized enzymes are coloured dark green in the image. First, dihydroxyacetone phosphate (or glycerone phosphate) from glycolysis is used by the cytosolic enzyme glycerol-3-phosphate dehydrogenase [NAD(+)] to synthesize sn-glycerol 3-phosphate. Second, the mitochondrial outer membrane enzyme glycerol-3-phosphate acyltransferase esterifies an acyl-group to the sn-1 position of sn-glycerol 3-phosphate to form 1-acyl-sn-glycerol 3-phosphate (lysophosphatidic acid or LPA). Third, the enzyme 1-acyl-sn-glycerol-3-phosphate acyltransferase converts LPA into phosphatidic acid (PA or 1,2-diacyl-sn-glycerol 3-phosphate) by esterifying an acyl-group to the sn-2 position of the glycerol backbone. PA is then transferred to the inner mitochondrial membrane to continue cardiolipin synthesis. Fourth, magnesium-dependent phosphatidate cytidylyltransferase catalyzes the conversion of PA into CDP-diacylglycerol. Fifth, CDP-diacylglycerol--glycerol-3-phosphate 3-phosphatidyltransferase synthesizes phosphatidylglycerophosphate (PGP). Sixth, phosphatidylglycerophosphatase and protein-tyrosine phosphatase dephosphorylates PGP to form phosphatidylglycerol (PG). Last, cardiolipin synthase catalyzes the synthesis of cardiolipin by transferring a phosphatidyl group from a second CDP-diacylglycerol to PG. It requires a divalent metal cation cofactor.

Proteins:
Glycerol-3-phosphate dehydrogenase [NAD(+)], cytoplasmic (Gpd1, P13707); Glycerol-3-phosphate dehydrogenase [NAD(+)], cytoplasmic (Gpd1, Q5DTS5); 1-Acyl-sn-glycerol-3-phosphate acyltransferase epsilon (Agpat5, Q9D1E8); 1-acyl-sn-glycerol-3-phosphate acyltransferase epsilon (Agpat5, Q8CGN6); Phosphatidate cytidylyltransferase 2 (Cds2, Q99L43); Phosphatidate cytidylyltransferase 2 (Cds2, Q6NSU1); CDP-diacylglycerol--glycerol-3-phosphate 3-phosphatidyltransferase, mitochondrial (Pgs1, Q8BHF7); CDP-diacylglycerol--glycerol-3-phosphate 3-phosphatidyltransferase, mitochondrial (Pgs1, Q8R4R7); Phosphatidylglycerophosphatase and protein-tyrosine phosphatase 1 (Ptpmt1, Q66GT5); Phosphatidylglycerophosphatase and protein-tyrosine phosphatase 1 (Ptpmt1, Q9D622); Glycerol-3-phosphate acyltransferase; Cardiolipin synthase

Genes in the diagram:
Gpam, Crls1

Metabolites:
CDP-DG(15:0/15:0); Coenzyme A; Cytidine monophosphate; Cytidine triphosphate; Dihydroxyacetone phosphate; Glycerol 3-phosphate; Hydrogen Ion; LysoPA(15:0/0:0); NAD; NADH; Oleoyl-CoA; PA(15:0/15:0); PG(16:0/16:0); PGP(15:0/15:0); Phosphate; Pyrophosphate; Tetradecanoyl-CoA ; Water

Reactions among these elements:
1. Dihydroxyacetone phosphate + NADH => Glycerol 3-phosphate + NAD; catalysed by Glycerol-3-phosphate dehydrogenase [NAD(+)], cytoplasmic (Gpd1)
2. CDP-DG(15:0/15:0) + Glycerol 3-phosphate => PGP(15:0/15:0) + Cytidine monophosphate; catalysed by CDP-diacylglycerol--glycerol-3-phosphate 3-phosphatidyltransferase, mitochondrial

References:
PMID 3027100, PMID 3755721, PMID 3015943, PMID 1721057, PMID 16682971, PMID 16141072